A KEGG organism pathway
Organism: Arthrobacter alpinus R3.8 (Prokaryotes > Bacteria > Actinomycetota > Arthrobacter)
The steps and any description are KEGG's general ones. This genome's genes are matched to them by orthology.

## Genes
  AOC05_07990: ribonuclease E [K08300; EC 3.1.26.12]
  eno (AOC05_02365): enolase [K01689; EC 4.2.1.11]
  AOC05_03850: polynucleotide phosphorylase [K00962; EC 2.7.7.8]
  AOC05_13125: cold-shock protein [K05592; EC 5.6.2.7]
  AOC05_18330: recombinase RecQ [K03654; EC 5.6.2.4]
  AOC05_10210: transcription termination factor Rho [K03628]
  AOC05_17125: ribonuclease [K12574; EC 3.1.-.-]
  AOC05_03935: ribonuclease [K12574; EC 3.1.-.-]
  dnaK (AOC05_14385): molecular chaperone DnaK [K04043]
  groEL (AOC05_01405): molecular chaperone GroEL [K04077; EC 5.6.1.7]
  groEL (AOC05_12460): molecular chaperone GroEL [K04077; EC 5.6.1.7]
  AOC05_12990: polyphosphate kinase [K00937; EC 2.7.4.1]
  AOC05_15300: RNA nucleotidyltransferase [K00970; EC 2.7.7.19]

Name of this pathway: RNA degradation - Arthrobacter alpinus R3.8
KEGG pathway aaq03018
Class: Genetic Information Processing > Folding, sorting and degradation
